xanthine and xanthosine salvage in an organism or community that the file does not name
Subsystem of SRR22360842_bin.8 (ParkinsonLab/Chicken_microbiome), a genome-scale metabolic model of an organism or community that the file does not name. It holds 13 reactions and 3 genes.

- Phosphate + Adenosine ⇌ Adenine + Ribose 1-phosphate in the cytosol. Adenosine:phosphate alpha-D-ribosyltransferase (EC 2.4.2.1), encoded by k141_13655_873_1562.
- Phosphate + Deoxyadenosine ⇌ Adenine + deoxyribose-1-phosphate in the cytosol. Deoxyadenosine:orthophosphate ribosyltransferase (EC 2.4.2.1), encoded by k141_13655_873_1562.
- Phosphate + Deoxyguanosine ⇌ Guanine + deoxyribose-1-phosphate in the cytosol. Deoxyguanosine:orthophosphate ribosyltransferase (EC 2.4.2.1), encoded by k141_13655_873_1562.
- PRPP + Guanine → H+ + PPi + GMP in the cytosol. GMP:diphosphate 5-phospho-alpha-D-ribosyltransferase (EC 2.4.2.7), encoded by k141_18005_2692_3222 or k141_9747_2547_2038.
- Phosphate + Guanosine ⇌ Ribose 1-phosphate + Guanine in the cytosol. guanosine:phosphate alpha-D-ribosyltransferase (EC 2.4.2.1), encoded by k141_13655_873_1562.
- Phosphate + Inosine ⇌ Ribose 1-phosphate + HYXN in the cytosol. inosine:phosphate alpha-D-ribosyltransferase (EC 2.4.2.1), encoded by k141_13655_873_1562.
- Phosphate + Deoxyinosine ⇌ HYXN + deoxyribose-1-phosphate in the cytosol. Deoxyinosine:orthophosphate ribosyltransferase (EC 2.4.2.1), encoded by k141_13655_873_1562.
- Phosphate + Deoxyuridine ⇌ deoxyribose-1-phosphate + Uracil in the cytosol. deoxyuridine:orthophosphate 2-deoxy-D-ribosyltransferase (EC 2.4.2.1), encoded by k141_13655_873_1562.
- Phosphate + Nebularine ⇌ Ribose 1-phosphate + Purine in the cytosol. purine-nucleoside:phosphate ribosyltransferase (EC 2.4.2.1), encoded by k141_13655_873_1562.
- Phosphate + N-Ribosylnicotinamide → H+ + Ribose 1-phosphate + Nicotinamide in the cytosol. N-Ribosylnicotinamide:orthophosphate ribosyltransferase (EC 2.4.2.1), encoded by k141_13655_873_1562.
- Phosphate + Nicotinate D-ribonucleoside → H+ + Ribose 1-phosphate + Niacin in the cytosol. Nicotinate D-ribonucleoside:orthophosphate ribosyltransferase (EC 2.4.2.1), encoded by k141_13655_873_1562.
- Phosphate + Xanthosine → Ribose 1-phosphate + XAN in the cytosol. Xanthosine:orthophosphate ribosyltransferase (EC 2.4.2.1), encoded by k141_13655_873_1562.
- PRPP + XAN → H+ + PPi + XMP in the cytosol. XMP:pyrophosphate phosphoribosyltransferase (EC 2.4.2.8), encoded by k141_18005_2692_3222.

Genes: k141_18005_2692_3222, k141_9747_2547_2038, k141_13655_873_1562